KBase model GCF_001043175.1: genome-scale metabolic model of Marinobacter psychrophilus

The model has 1211 reactions, 1107 metabolites and 879 genes. Metabolites by compartment: cytosol 1007, extracellular space 100.
The model file names no subsystems; reactions are grouped by the subsystem or pathway that their identifiers have in BiGG, VMH, KEGG or MetaCyc, so a group may be only a fragment of its pathway.

Subsystems (reactions, genes):
- Reactions with no subsystem: 214, 211
- Exchange and demand reactions: 102, 0
- Glycerophospholipid metabolism: 98, 20
- Transport: 63, 57
- Purine metabolism: 44, 46
- Pyrimidine metabolism: 39, 38
- Transport, Inner Membrane: 37, 69
- Porphyrin and chlorophyll metabolism: 30, 25
- Arginine and proline metabolism: 29, 36
- Fatty acid biosynthesis: 29, 27
- Glycine, serine and threonine metabolism: 22, 26
- Valine, leucine and isoleucine degradation: 21, 29
- Glycolysis / Gluconeogenesis: 19, 34
- Fatty acid elongation: 18, 21
- Phenylalanine, tyrosine and tryptophan biosynthesis: 18, 19
- Lipopolysaccharide biosynthesis: 18, 13
- Alanine, aspartate and glutamate metabolism: 16, 26
- Terpenoid backbone biosynthesis: 15, 11
- Cysteine and methionine metabolism: 14, 15
- Glyoxylate and dicarboxylate metabolism: 14, 20
- Ubiquinone and other terpenoid-quinone biosynthesis: 14, 15
- Folate biosynthesis: 13, 11
- Histidine metabolism: 12, 20
- Oxidative Phosphorylation: 11, 19
- Pantothenate and CoA biosynthesis: 11, 10
- Nicotinate and nicotinamide metabolism: 11, 12
- Pyruvate metabolism: 10, 14
- Citrate cycle (TCA cycle): 10, 11
- Propanoate metabolism: 10, 11
- Pentose phosphate pathway: 10, 10
- Lipopolysaccharide Biosynthesis / Recycling: 10, 0
- Inorganic Ion Transport and Metabolism: 9, 22
- Vitamin B6 metabolism: 9, 8
- Riboflavin metabolism: 9, 7
- Valine, leucine and isoleucine biosynthesis: 9, 8
- Lysine biosynthesis: 9, 6
- Amino sugar and nucleotide sugar metabolism: 9, 8
- Peptidoglycan biosynthesis: 7, 5
- Fatty Acid Degradation: 7, 25
- Glutathione metabolism: 6, 11
- Cofactor and Prosthetic Group Biosynthesis: 6, 6
- beta-Alanine metabolism: 5, 20
- Phenylalanine metabolism: 5, 9
- Thiamine metabolism: 5, 4
- One carbon pool by folate: 5, 3
- Streptomycin biosynthesis: 5, 4
- Nitrogen metabolism: 4, 5
- Benzoate degradation: 4, 4
- Butanoate metabolism: 4, 12
- Biotin metabolism: 4, 4
- Carotenoid biosynthesis: 3, 1
- Carbon fixation in photosynthetic organisms: 3, 4
- Sulfur metabolism: 3, 2
- Lysine degradation: 3, 5
- Citric Acid Cycle: 3, 6
- Fructose and mannose metabolism: 3, 5
- D-Glutamine and D-glutamate metabolism: 3, 3
- Transport, extracellular: 3, 2
- Synthesis and degradation of ketone bodies: 3, 3
- Alternate Carbon Metabolism: 3, 3
- Glycerolipid metabolism: 3, 17
- Methane metabolism: 2, 3
- glycerol-3-phosphate to cytochrome bo oxidase electron transfer: 2, 1
- Taurine and hypotaurine metabolism: 2, 2
- Transport, Vacuolar: 2, 2
- Inositol phosphate metabolism: 2, 2
- Phosphonate and phosphinate metabolism: 2, 2
- catechol degradation to beta-ketoadipate: 2, 3
- Aminobenzoate degradation: 2, 3
- Galactose metabolism: 2, 3
- superpathway of chorismate metabolism: 2, 1
- Starch and sucrose metabolism: 2, 2
- Lipid A-core biosynthesis (E. coli K-12): 2, 1
- adenosylcobalamin biosynthesis II (aerobic): 2, 1
- D-Alanine metabolism: 2, 1
- aerobic respiration I (cytochrome c): 2, 6
- long-chain fatty acid activation: 2, 8
- Biosynthesis of siderophore group nonribosomal peptides: 1, 2
- Cysteine Metabolism: 1, 2
- superpathway of (Kdo)2-lipid A biosynthesis: 1, 1
- (aminomethyl)phosphonate degradation: 1, 1
- Purine and Pyrimidine Biosynthesis: 1, 1
- Naphthalene degradation: 1, 1
- Cyanoamino acid metabolism: 1, 3
- Teichoic acid biosynthesis: 1, 1
- superpathway of phospholipid biosynthesis I (bacteria): 1, 3
- Peptidoglycan Metabolism: 1, 2
- Pentose and glucuronate interconversions: 1, 1
- superoxide radicals degradation: 1, 1
- TCA cycle VII (acetate-producers): 1, 2
- Oxidoreduction of electron transfer metabolites: 1, 1
- rubber biosynthesis: 1, 1
- Alanine and Aspartate Metabolism: 1, 4
- Lipids: 1, 3
- ATP biosynthesis: 1, 10
- ophiobolin F biosynthesis: 1, 1
- Quinone Biosynthesis: 1, 1
- Selenocompound metabolism: 1, 1
- L-methionine salvage from L-homocysteine: 1, 1
- pyruvate fermentation to hexanol (engineered): 1, 3
- L-valine degradation I: 1, 1
- Valine, leucine, and isoleucine metabolism: 1, 4
- Carbon fixation pathways in prokaryotes: 1, 4
- superpathway of cytosolic glycolysis (plants), pyruvate dehydrogenase and TCA cycle: 1, 3
- Channel-type facilitator: 1, 2
- Styrene degradation: 1, 1
- Carbohydrates and related molecules: 1, 1
- trehalose biosynthesis I: 1, 1
- Nucleotide Metabolism: 1, 1
- superpathway of histidine, purine, and pyrimidine biosynthesis: 1, 1
- Transport, Outer Membrane Porin: 1, 3
- Tryptophan metabolism: 1, 1
- Respiration: 1, 1
- sedoheptulose bisphosphate bypass: 1, 1
- superpathway of purine nucleotides de novo biosynthesis II: 1, 1
- pentose phosphate pathway (oxidative branch) I: 1, 1
- beta-alanine biosynthesis II: 1, 1
- Fatty acid activation: 1, 8
- L-lysine biosynthesis I: 1, 0
- Fatty acid synthesis: 1, 0

Biomass reaction GramNegativeBiomass auto biomass: 35.5403 H2O + 40.1102 ATP + 0.00309647 NAD + 0.00309647 NADP + 0.00309647 CoA + 0.00309647 FAD + 0.00309647 Pyridoxal phosphate + 0.00309647 S-Adenosyl-L-methionine + 0.219088 L-Glutamate + 0.00309647 Heme + 0.00309647 Mn2+ + 0.50987 Glycine + 0.00309647 Zn2+ + 0.427934 L-Alanine + 0.135407 GTP + 0.285438 L-Lysine + 0.200831 L-Aspartate + 0.00309647 GSH + 0.00309647 Sulfate + 0.246697 L-Arginine + 0.0841036 CTP + 0.219088 L-Glutamine + 0.179456 L-Serine + 0.00309647 TPP + 0.00309647 Cu2+ + 0.127801 L-Methionine + 0.0908319 UTP + 0.00309647 Ca2+ + 0.0472019 L-Tryptophan + 0.154519 L-Phenylalanine + 0.120677 L-Tyrosine + 0.0761465 L-Cysteine + 0.00309647 Tetrahydrofolate + 0.00309647 Cl- + 0.375389 L-Leucine + 0.0148025 dATP + 0.00309647 Putrescine + 0.0792636 L-Histidine + 0.184355 L-Proline + 0.200831 L-Asparagine + 0.00309647 Co2+ + 0.352233 L-Valine + 0.211073 L-Threonine + 0.00309647 Calomide + 0.00309647 10-Formyltetrahydrofolate + 0.00309647 K+ + 0.00309647 Riboflavin + 0.0172376 dGTP + 0.00309647 Mg + 0.00309647 Spermidine + 0.241799 L-Isoleucine + 0.00309647 5-Methyltetrahydrofolate + 0.0172376 dCTP + 0.0148025 TTP + 0.00309647 Siroheme + 0.0250106 Bactoprenyl diphosphate + 0.00309647 Fe2+ + 0.00309647 fe3 + 0.00309647 ACP + 0.00309647 2-Demethylmenaquinone 8 + 0.0250106 core oligosaccharide lipid A + 0.00309647 Menaquinone 8 + 0.010648 phosphatidylethanolamine dioctadecanoyl + 0.010648 Phosphatidylglycerol dioctadecanoyl + 0.00309647 Ubiquinone-8 + 0.0250106 Peptidoglycan polymer (n subunits) + 0.010648 Diisoheptadecanoylphosphatidylethanolamine + 0.010648 Dianteisoheptadecanoylphosphatidylethanolamine + 0.010648 Diisoheptadecanoylphosphatidylglycerol + 0.010648 Dianteisoheptadecanoylphosphatidylglycerol + 0.010648 Stearoylcardiolipin (B. subtilis) + 0.010648 Isoheptadecanoylcardiolipin (B. subtilis) + 0.010648 Anteisoheptadecanoylcardiolipin (B. subtilis) + Protein biosynthesis + DNA replication + RNA transcription => 40 ADP + 39.9969 Phosphate + 0.484598 PPi + 40 H+ + 0.00309647 Dimethylbenzimidazole + 0.00309647 Cobinamide + Biomass + 0.00309647 apo-ACP + 0.0250106 Peptidoglycan polymer (n-1 subunits)